Cardiolipin Biosynthesis CL(a-13:0/i-15:0/i-17:0/a-25:0) (SMP0046425, PW047331)

Organism: Homo sapiens
Category: Disease

Reactions and transport:
1. NADH + Dihydroxyacetone phosphate + Hydrogen Ion => NAD + Glycerol 3-phosphate; catalyst: Glycerol-3-phosphate dehydrogenase [NAD(+)], cytoplasmic (GPD1)
2. Anteisotridecanoyl-CoA + Glycerol 3-phosphate => Coenzyme A + LPA(a-13:0/0:0); catalyst: Glycerol-3-phosphate acyltransferase 1, mitochondrial (GPAM)
3. Isopentadecanoyl-CoA + LPA(a-13:0/0:0) => Coenzyme A + PA(a-13:0/i-15:0); catalyst: 1-acyl-sn-glycerol-3-phosphate acyltransferase epsilon (AGPAT5)
4. Cytidine triphosphate + PA(a-13:0/i-15:0) => CDP-DG(a-13:0/i-15:0) + Pyrophosphate; catalyst: Phosphatidate cytidylyltransferase 2 (CDS2); EC 2.7.7.41
5. CDP-DG(a-13:0/i-15:0) + Glycerol 3-phosphate => Cytidine monophosphate + PGP(a-13:0/i-15:0); catalyst: CDP-diacylglycerol--glycerol-3-phosphate 3-phosphatidyltransferase, mitochondrial (PGS1); EC 2.7.8.5
6. Water + PGP(a-13:0/i-15:0) => PG(a-13:0/i-15:0) + Phosphate; catalyst: Phosphatidylglycerophosphatase and protein-tyrosine phosphatase 1 (PTPMT1)
7. PG(a-13:0/i-15:0) + CDP-DG(i-17:0/a-25:0) => Cytidine monophosphate + CL(a-13:0/i-15:0/i-17:0/a-25:0); catalyst: Cardiolipin synthase (CRLS1)

Linked pathways:
Glycolysis via Dihydroxyacetone phosphate

Proteins:
Phosphatidate cytidylyltransferase 2 (CDS2, O95674); Cardiolipin synthase (CRLS1, Q9UJA2); CDP-diacylglycerol--glycerol-3-phosphate 3-phosphatidyltransferase, mitochondrial (PGS1, Q32NB8); Glycerol-3-phosphate acyltransferase 1, mitochondrial (GPAM, Q9HCL2); Glycerol-3-phosphate dehydrogenase [NAD(+)], cytoplasmic (GPD1, P21695); Phosphatidylglycerophosphatase and protein-tyrosine phosphatase 1 (PTPMT1, Q8WUK0); 1-acyl-sn-glycerol-3-phosphate acyltransferase epsilon (AGPAT5, Q9NUQ2)

Metabolites:
Anteisotridecanoyl-CoA; CDP-DG(a-13:0/i-15:0); CDP-DG(i-17:0/a-25:0); CL(a-13:0/i-15:0/i-17:0/a-25:0); Coenzyme A; Cytidine monophosphate; Cytidine triphosphate; Dihydroxyacetone phosphate; Glycerol 3-phosphate; Hydrogen Ion; Isopentadecanoyl-CoA; LPA(a-13:0/0:0); NAD; NADH; PA(a-13:0/i-15:0); PG(a-13:0/i-15:0); PGP(a-13:0/i-15:0); Phosphate; Pyrophosphate; Water

Description:
Cardiolipin (CL) is an important component of the inner mitochondrial membrane where it constitutes about 20% of the total lipid composition. It is essential for the optimal function of numerous enzymes that are involved in mitochondrial energy metabolism. (Wikipedia) Cardiolipin biosynthesis occurs mainly in the mitochondria, but there also exists an alternative synthesis route for CDP-diacylglycerol that takes place in the endoplasmic reticulum. This second route may supplement this pathway. All membrane-localized enzymes are coloured dark green in the image. First, dihydroxyacetone phosphate (or glycerone phosphate) from glycolysis is used by the cytosolic enzyme glycerol-3-phosphate dehydrogenase [NAD(+)] to synthesize sn-glycerol 3-phosphate. Second, the mitochondrial outer membrane enzyme glycerol-3-phosphate acyltransferase esterifies an acyl-group to the sn-1 position of sn-glycerol 3-phosphate to form 1-acyl-sn-glycerol 3-phosphate (lysophosphatidic acid or LPA). Third, the enzyme 1-acyl-sn-glycerol-3-phosphate acyltransferase converts LPA into phosphatidic acid (PA or 1,2-diacyl-sn-glycerol 3-phosphate) by esterifying an acyl-group to the sn-2 position of the glycerol backbone. PA is then transferred to the inner mitochondrial membrane to continue cardiolipin synthesis. Fourth, magnesium-dependent phosphatidate cytidylyltransferase catalyzes the conversion of PA into CDP-diacylglycerol. Fifth, CDP-diacylglycerol--glycerol-3-phosphate 3-phosphatidyltransferase synthesizes phosphatidylglycerophosphate (PGP). Sixth, phosphatidylglycerophosphatase and protein-tyrosine phosphatase dephosphorylates PGP to form phosphatidylglycerol (PG). Last, cardiolipin synthase catalyzes the synthesis of cardiolipin by transferring a phosphatidyl group from a second CDP-diacylglycerol to PG. It requires a divalent metal cation cofactor. Newly synthesized cardiolipins undergo remodeling, a process carried out by the enzyme tafazzin. A mutated tafazzin gene disrupts this post-synthetic remodeling and causes Barth syndrome (BTHS), an X-linked human disease (PMID: 16973164). BTHS patients seem to lack acyl specificity and consequently, many potential cardiolipin species can exist (PMID: 16226238).

References:
PMID 16678169, PMID 21173190, PMID 22409430, PMID 18238778, PMID 16460752, PMID 24549054, PMID 7772607, PMID 14702039, PMID 17974005